AGORA2 Streptococcus agalactiae LMG 15084: Glycolysis/gluconeogenesis
Organism: Streptococcus agalactiae LMG 15084
32 reactions and 46 genes.

1. 6-phospho-beta-glucosidase, EC 3.2.1.86
   H2O + Salicin 6-phosphate -> 2-(Hydroxymethyl)phenol + D-Glucose 6-phosphate  (cytosol)
   Genes: SAG0083_RS118190 or WP_000989485.1 or WP_000215675.1 or SAG0083_RS119745

2. alpha-D-Glucose 6-phosphate ketol-isomerase, EC 5.3.1.9
   D-Glucose 6-phosphate <-> beta-D-glucose 6-phosphate  (cytosol)
   Genes: QOR44_RS02235 or SAG0083_RS114910

3. beta-D-Glucose 6-phosphate ketol-isomerase, EC 5.3.1.9
   beta-D-glucose 6-phosphate <-> D-Fructose 6-phosphate  (cytosol)
   Genes: QOR44_RS02235 or SAG0083_RS114910

4. Phosphofructokinase, EC 2.7.1.11
   ATP + D-Fructose 6-phosphate -> ADP + D-Fructose 1,6-bisphosphate + H+  (cytosol)
   Genes: 1105274.3.1018_22.peg

5. Fructose-Bisphosphate Aldolase, EC 4.1.2.13
   D-Fructose 1,6-bisphosphate <-> Dihydroxyacetone phosphate + Glyceraldehyde 3-phosphate  (cytosol)
   Genes: 1105274.3.2045_5.peg

6. Triose-Phosphate Isomerase, EC 5.3.1.1
   Dihydroxyacetone phosphate <-> Glyceraldehyde 3-phosphate  (cytosol)
   Genes: 1105274.3.578_45.peg

7. glyceraldehyde-3-phosphate dehydrogenase (NADP+) irreversible
   Glyceraldehyde 3-phosphate + H2O + NADP+ -> 3-Phospho-D-glycerate + 2 H+ + NADPH  (cytosol)
   Genes: SAG0083_RS118345

8. Phosphoglycerate Kinase, EC 2.7.2.3
   3-Phospho-D-glycerate + ATP <-> 3-Phospho-D-glyceroyl phosphate + ADP  (cytosol)
   Genes: 1105274.3.1664_30.peg

9. Glyceraldehyde-3-Phosphate Dehydrogenase, EC 1.2.1.12, 1.2.1.59
   Glyceraldehyde 3-phosphate + NAD+ + phosphate <-> 3-Phospho-D-glyceroyl phosphate + H+ + NADH  (cytosol)

10. D-Glyceraldehyde-3-phosphate:NADP+ oxidoreductase(phosphorylating), EC 1.2.1.13, 1.2.1.59
   Glyceraldehyde 3-phosphate + NADP+ + phosphate <-> 3-Phospho-D-glyceroyl phosphate + H+ + NADPH  (cytosol)
   Genes: 1105274.3.519_12.peg

11. Phosphoglycerate Mutase, EC 5.4.2.1, 5.4.2.11, 5.4.2.12
   D-Glycerate 2-phosphate <-> 3-Phospho-D-glycerate  (cytosol)
   Genes: 1105274.3.577_33.peg

12. Fructose-Bisphosphatase, EC 3.1.3.11
   D-Fructose 1,6-bisphosphate + H2O -> D-Fructose 6-phosphate + phosphate  (cytosol)
   Genes: 1105274.3.1383_9.peg

13. Glucose-6-Phosphate Isomerase, EC 5.3.1.9
   D-Glucose 6-phosphate <-> D-Fructose 6-phosphate  (cytosol)
   Genes: 1105274.3.1236_27.peg

14. Phosphoglucomutase, EC 5.4.2.2, 5.4.2.5, 5.4.2.8
   D-Glucose 1-phosphate <-> D-Glucose 6-phosphate  (cytosol)
   Genes: SAG0083_RS119915 or QOR44_RS02715 or WP_000222543.1

15. Salicin 6 phosphate glucohydrolase, EC 3.2.1.86
   H2O + Salicin 6-phosphate -> 2-(Hydroxymethyl)phenol + beta-D-glucose 6-phosphate  (cytosol)
   Genes: (SAG0083_RS118190 or WP_000215675.1 or WP_000989485.1 or SAG0083_RS119745) or (WP_000215675.1 or WP_000989485.1 or SAG0083_RS119745 or SAG0083_RS118190)

16. Arbutin 6-phosphate glucohydrolase, EC 3.2.1.86
   Arbutin 6-phosphate + H2O -> D-Glucose 6-phosphate + Hydroquinone  (cytosol)
   Genes: SAG0083_RS119745 or WP_000215675.1 or WP_000989485.1 or SAG0083_RS118190

17. Arbutin 6-phosphate glucohydrolase, EC 3.2.1.86
   Arbutin 6-phosphate + H2O -> beta-D-glucose 6-phosphate + Hydroquinone  (cytosol)
   Genes: (WP_000989485.1 or WP_000215675.1 or SAG0083_RS119745 or SAG0083_RS118190) or (SAG0083_RS118190 or WP_000989485.1 or WP_000215675.1 or SAG0083_RS119745)

18. Acetyl Coenzyme A Synthetase, EC 6.2.1.1
   Acetate + ATP + CoA -> Acetyl-CoA + AMP + Diphosphate  (cytosol)

19. pyruvate dehydrogenase (dihydrolipoamide) reversible, EC 2.3.1.12
   S-Acetyldihydrolipoamide + CoA <-> Acetyl-CoA + dihydrolipoamide  (cytosol)
   Genes: SAG0083_RS115505

20. pyruvate dehydrogenase (dihydrolipoamide dehydrogenase), EC 1.8.1.4
   dihydrolipoamide + NAD+ -> H+ + lipoamide + NADH  (cytosol)
   Genes: SAG0083_RS115510 or SAG0083_RS111015

21. alcohol dehydrogenase (ethanol), EC 1.1.1.1, 1.1.1.71
   Ethanol + NAD+ <-> Acetaldehyde + H+ + NADH  (cytosol)
   Genes: (SAG0083_RS120560 or SAG0083_RS120765 or QOR44_RS07990 or SAG0083_RS120565) or (SAG0083_RS120565 or SAG0083_RS120765 or QOR44_RS07990 or SAG0083_RS120560)

22. 6-phospho-beta-glucosidase, EC 3.2.1.86
   6-Phospho-beta-D-glucosyl-(1,4)-D-glucose + H2O -> D-Glucose 6-phosphate + D-glucose  (cytosol)
   Genes: (SAG0083_RS118190 or WP_000989485.1 or WP_000215675.1 or SAG0083_RS119745) or (WP_000215675.1 or WP_000989485.1 or SAG0083_RS119745 or SAG0083_RS118190)

23. aldose 1-epimerase (glucose), reversible, EC 5.1.3.3
   beta D-glucose <-> D-glucose  (cytosol)
   Genes: SAG0083_RS114550 or QOR44_RS02455

24. Hexokinase (D-Glucose:ATP), EC 2.7.1.1, 2.7.1.2
   ATP + D-glucose -> ADP + D-Glucose 6-phosphate + H+  (cytosol)
   Genes: SAG0083_RS114405 or QOR44_RS02610

25. Enolase, EC 4.2.1.11
   D-Glycerate 2-phosphate <-> H2O + Phosphoenolpyruvate  (cytosol)
   Genes: 1105274.3.1481_3.peg

26. Pyruvate Kinase, EC 2.7.1.40
   ADP + H+ + Phosphoenolpyruvate -> ATP + Pyruvate  (cytosol)
   Genes: 1105274.3.1017_36.peg

27. L-Lactate Dehydrogenase, EC 1.1.1.27
   L-lactate + NAD+ <-> H+ + NADH + Pyruvate  (cytosol)
   Genes: (WP_000197060.1 or QOR44_RS04470 or SAG0083_RS116045 or SAG0083_RS110940) or (SAG0083_RS110940 or SAG0083_RS116045 or QOR44_RS04470 or WP_000197060.1)

28. Pyruvate,phosphate dikinase., EC 2.7.9.1
   ATP + phosphate + Pyruvate -> AMP + H+ + Phosphoenolpyruvate + Diphosphate  (cytosol)
   Genes: SAG0083_RS112390 or WP_000448266.1

29. fructose-1-phosphate kinase, EC 2.7.1.56
   ATP + D-Fructose 1-phosphate -> ADP + D-Fructose 1,6-bisphosphate + H+  (cytosol)
   Genes: (WP_000640758.1 or SAG0083_RS117015) and (SAG0083_RS119095 or WP_000604238.1)

30. glucose-1-phosphate adenylyltransferase, EC 2.7.7.27
   ATP + D-Glucose 1-phosphate + H+ -> ADP alpha-D-glucoside(2-) + Diphosphate  (cytosol)
   Genes: SAG0083_RS115380 and (SAG0083_RS115375 or WP_000787290.1)

31. ATPD-glucose 6-phosphotransferase, EC 2.7.1.1
   ATP + beta D-glucose -> ADP + beta-D-glucose 6-phosphate + H+  (cytosol)
   Genes: SAG0083_RS114405 or QOR44_RS02610

32. Phosphofructokinase, EC 2.7.1.11
   ATP + D-Tagatose 6-phosphate -> ADP + H+ + D-Tagatose 1,6-biphosphate  (cytosol)
   Genes: ((SAG0083_RS117015 or WP_000640758.1) and (SAG0083_RS119095 or WP_000604238.1)) or SAG0083_RS115960 or SAG0083_RS118845

Genes: SAG0083_RS118190, WP_000989485.1, WP_000215675.1, SAG0083_RS119745, SAG0083_RS120560, SAG0083_RS120765, QOR44_RS07990, SAG0083_RS120565, SAG0083_RS118345, 1105274.3.1481_3.peg, 1105274.3.2045_5.peg, 1105274.3.1383_9.peg, WP_000640758.1, SAG0083_RS117015, SAG0083_RS119095, WP_000604238.1, QOR44_RS02235, SAG0083_RS114910, SAG0083_RS114550, QOR44_RS02455, 1105274.3.519_12.peg, SAG0083_RS115380, SAG0083_RS115375, WP_000787290.1, SAG0083_RS114405, QOR44_RS02610, WP_000197060.1, QOR44_RS04470, SAG0083_RS116045, SAG0083_RS110940, SAG0083_RS115505, SAG0083_RS115510, SAG0083_RS111015, 1105274.3.1018_22.peg, SAG0083_RS115960, SAG0083_RS118845, 1105274.3.1236_27.peg, 1105274.3.1664_30.peg, 1105274.3.577_33.peg, SAG0083_RS119915, QOR44_RS02715, WP_000222543.1, SAG0083_RS112390, WP_000448266.1, 1105274.3.1017_36.peg, 1105274.3.578_45.peg